Pyrimidine catabolism in Escherichia coli KTE125
Subsystem of AGORA2 Escherichia coli KTE125, a genome-scale metabolic model of Escherichia coli KTE125, version 2.01. It holds 16 reactions and 21 genes.

1. ATP:2-deoxy-5-hydroxymethylcytidine-5-diphosphate phosphotransferase (2DOHMC5DPT)
   2-Deoxy-5-hydroxymethylcytidine-5-diphosphate + ATP <-> 2-Deoxy-5-hydroxymethylcytidine-5-triphosphate + ADP  (cytosol)
   Genes: WP_000963837.1

2. Cytosine Deaminase (CSND), EC 3.5.4.1
   cytosine + H2O + H+ -> Ammonium + uracil  (cytosol)
   Genes: WIO_RS23620 or WP_001376740.1

3. Pyrimidine-Nucleoside Phosphorylase (Uracil) (PYNP2r), EC 2.4.2.2, 2.4.2.3
   phosphate + Uridine <-> alpha-D-Ribose 1-phosphate + uracil  (cytosol)
   Genes: WIO_RS02865 or WP_000045180.1

4. dCTP aminohydrolase (dUMP-forming) (DCTPAH)
   dCTP + 2 H2O -> dUMP + Ammonium + Diphosphate  (cytosol)
   Genes: WIO_RS11715 or WP_000553553.1

5. 5-Nucleotidase (dUMP) (NTD1), EC 3.1.3.5, 3.1.3.89
   dUMP + H2O -> Deoxyuridine + phosphate  (cytosol)
   Genes: (WIO_RS22325 or WIO_RS02350) or WIO_RS08980

6. Dihydropyrimidinase (5, 6-Dihydrouracil) (DHPM1), EC 3.5.2.2
   5,6-dihydrouracil + H2O -> N-carbamoyl-beta-alaninate + H+  (cytosol)
   Genes: WP_001587389.1 or (WIO_RS00050 or WIO_RS01255)

7. Dihydropyrimidinase (Dihydrothymine) (DHPM2), EC 3.5.2.2
   5,6-dihydrothymine + H2O -> 3-Ureidoisobutyrate + H+  (cytosol)
   Genes: WP_001587389.1 or (WIO_RS00050 or WIO_RS01255)

8. DUTP Diphosphatase (DUTPDP), EC 3.6.1.-, 3.6.1.23, 3.6.1.9
   dUTP + H2O -> dUMP + H+ + Diphosphate  (cytosol)
   Genes: (WIO_RS03855 or WP_000976070.1) or (WIO_RS07145 or WP_001586277.1 or WP_000892317.1)

9. 5-Methylcytosine aminohydrolase (MCSNAH1r), EC 3.5.4.1
   5-Methylcytosine + H2O + H+ -> Ammonium + Thymine  (cytosol)
   Genes: WP_001376740.1 or WIO_RS23620

10. Thymidine Phosphorylase (TMDPP), EC 2.4.2.2, 2.4.2.4
   phosphate + Thymidine <-> 2-Deoxy-D-ribose 1-phosphate + Thymine  (cytosol)
   Genes: WIO_RS20100 or WP_000477811.1

11. 5-Nucleotidase (UMP) (NTD2), EC 3.1.3.5
   H2O + UMP -> phosphate + Uridine  (cytosol)
   Genes: WIO_RS02350 or WIO_RS22325

12. 5-Nucleotidase (dCMP) (NTD3), EC 3.1.3.5, 3.1.3.89
   dCMP + H2O -> Deoxycytidine + phosphate  (cytosol)
   Genes: WIO_RS02350 or WIO_RS22325

13. Deoxycytidine Deaminase (DCYTD), EC 3.5.4.5
   Deoxycytidine + H2O + H+ -> Deoxyuridine + Ammonium  (cytosol)
   Genes: (WIO_RS11715 or WP_000553553.1) or WIO_RS21960

14. 5-Nucleotidase (CMP) (NTD4), EC 3.1.3.5, 3.1.3.91
   CMP + H2O -> Cytidine + phosphate  (cytosol)
   Genes: WIO_RS22325 or WIO_RS02350

15. Cytidine Deaminase (CYTD), EC 3.5.4.5
   Cytidine + H2O + H+ -> Ammonium + Uridine  (cytosol)
   Genes: (WP_000553553.1 or WIO_RS11715) or WIO_RS21960

16. 5-Nucleotidase (dTMP) (NTD5), EC 3.1.3.35, 3.1.3.5, 3.1.3.89
   dTMP + H2O -> phosphate + Thymidine  (cytosol)
   Genes: WIO_RS22325 or WIO_RS02350

Genes: WP_000963837.1, WIO_RS23620, WP_001376740.1, WP_000553553.1, WIO_RS11715, WIO_RS21960, WP_001587389.1, WIO_RS00050, WIO_RS01255, WIO_RS03855, WP_000976070.1, WIO_RS07145, WP_001586277.1, WP_000892317.1, WIO_RS22325, WIO_RS02350, WIO_RS08980, WIO_RS02865, WP_000045180.1, WIO_RS20100, WP_000477811.1